One subsystem of AGORA2 Bifidobacterium breve 12L, a genome-scale metabolic model of Bifidobacterium breve 12L, version 2.01: 10 reactions and 4 genes.

- cytosine + H2O + H+ → Ammonium + uracil in the cytosol. Cytosine Deaminase (EC 3.5.4.1), encoded by B12L_RS06525.
- dUTP + H2O → dUMP + H+ + Diphosphate in the cytosol. DUTP Diphosphatase (EC 3.6.1.-, 3.6.1.23, 3.6.1.9), encoded by B12L_RS05545.
- dUMP + H2O → Deoxyuridine + phosphate in the cytosol. 5-Nucleotidase (dUMP) (EC 3.1.3.5, 3.1.3.89), encoded by B12L_RS06500.
- 5-Methylcytosine + H2O + H+ → Ammonium + Thymine in the cytosol. 5-Methylcytosine aminohydrolase (EC 3.5.4.1), encoded by B12L_RS06525.
- H2O + UMP → phosphate + Uridine in the cytosol. 5-Nucleotidase (UMP) (EC 3.1.3.5), encoded by B12L_RS06500.
- dCMP + H2O → Deoxycytidine + phosphate in the cytosol. 5-Nucleotidase (dCMP) (EC 3.1.3.5, 3.1.3.89), encoded by B12L_RS06500.
- Deoxycytidine + H2O + H+ → Deoxyuridine + Ammonium in the cytosol. Deoxycytidine Deaminase (EC 3.5.4.5), encoded by B12L_RS04155.
- CMP + H2O → Cytidine + phosphate in the cytosol. 5-Nucleotidase (CMP) (EC 3.1.3.5, 3.1.3.91), encoded by B12L_RS06500.
- Cytidine + H2O + H+ → Ammonium + Uridine in the cytosol. Cytidine Deaminase (EC 3.5.4.5), encoded by B12L_RS04155.
- dTMP + H2O → phosphate + Thymidine in the cytosol. 5-Nucleotidase (dTMP) (EC 3.1.3.35, 3.1.3.5, 3.1.3.89), encoded by B12L_RS06500.

Genes: B12L_RS06525, B12L_RS04155, B12L_RS05545, B12L_RS06500

Subsystem: Pyrimidine catabolism